A KEGG organism pathway
Organism: Populus trichocarpa (black cottonwood) (Eukaryotes > Plants > Eudicots > Willow family) (part 1 of 6)
Derived from the reference map by orthology, which does not show that the pathway is active here.

Reaction sequence 1 (genes listed for only part of it)
Step 1: (S)-2,3-Epoxysqualene <=> Cycloartenol (R03200, EC 5.4.99.8). Catalysed by cycloartenol synthase: 18099961, 18107876, 7465579, 7485522, 7487228.
Step 2: Cycloartenol <=> 24-Methylidenecycloartanol. Cycloartenol + S-Adenosyl-L-methionine <=> 24-Methylidenecycloartanol + S-Adenosyl-L-homocysteine (R07481, EC 2.1.1.41). Catalysed by sterol 24-C-methyltransferase: 18095100, 18106161, 7467341.
Step 3: 24-Methylidenecycloartanol <=> 3beta-Hydroxy-4beta,14alpha-dimethyl-9beta,19-cyclo-5alpha-ergost-24(24(1))-en-4alpha-carboxylate. 24-Methylidenecycloartanol + 6 Ferrocytochrome b5 + 3 Oxygen + 6 H+ <=> 3beta-Hydroxy-4beta,14alpha-dimethyl-9beta,19-cyclo-5alpha-ergost-24(24(1))-en-4alpha-carboxylate + 6 Ferricytochrome b5 + 4 H2O (R12377, EC 1.14.18.10). Catalysed by plant 4,4-dimethylsterol C-4alpha-methyl-monooxygenase: 18094413, 7479230, 7488901.
Step 4: 3beta-Hydroxy-4beta,14alpha-dimethyl-9beta,19-cyclo-5alpha-ergost-24(24(1))-en-4alpha-carboxylate <=> Cycloeucalenone. 3beta-Hydroxy-4beta,14alpha-dimethyl-9beta,19-cyclo-5alpha-ergost-24(24(1))-en-4alpha-carboxylate + NAD+ <=> Cycloeucalenone + NADH + CO2 + H+ (R12371, EC 1.1.1.418). Catalysed by plant 3beta-hydroxysteroid-4alpha-carboxylate 3-dehydrogenase: 18100844, 7492281.
Step 5: Cycloeucalenone <=> Cycloeucalenol. Reaction R12399. No gene is listed for this step.
Step 6: Cycloeucalenol <=> Obtusifoliol (R03775, EC 5.5.1.9). Catalysed by cycloeucalenol cycloisomerase: 7454702.
Step 7: Obtusifoliol <=> 4alpha-Methyl-5alpha-ergosta-8,14,24(28)-trien-3beta-ol. Obtusifoliol + 3 [Reduced NADPH---hemoprotein reductase] + 3 Oxygen <=> 4alpha-Methyl-5alpha-ergosta-8,14,24(28)-trien-3beta-ol + Formate + 3 [Oxidized NADPH---hemoprotein reductase] + 4 H2O (R05731, EC 1.14.14.154). Catalysed by sterol 14alpha-demethylase: 7481174, 7482828.
Step 8: 4alpha-Methyl-5alpha-ergosta-8,14,24(28)-trien-3beta-ol <=> 4alpha-Methylfecosterol. 4alpha-Methyl-5alpha-ergosta-8,14,24(28)-trien-3beta-ol + NADPH + H+ <=> 4alpha-Methylfecosterol + NADP+ (R07483, EC 1.3.1.70). Catalysed by Delta14-sterol reductase: 18100073.
Step 9: 4alpha-Methylfecosterol <=> 24-Methylenelophenol (R07484, EC 5.3.3.5). Catalysed by cholestenol Delta-isomerase: 7496516.
Step 10: 24-Methylenelophenol <=> 24-Ethylidenelophenol. S-Adenosyl-L-methionine + 24-Methylenelophenol <=> S-Adenosyl-L-homocysteine + 24-Ethylidenelophenol (R05776, EC 2.1.1.143). Catalysed by 24-methylenesterol C-methyltransferase: 7490620, 7494000.
Step 11: 24-Ethylidenelophenol <=> 4alpha-Carboxy-stigmasta-7,24(24(1))-dien-3beta-ol. 24-Ethylidenelophenol + 6 Ferrocytochrome b5 + 3 Oxygen + 6 H+ <=> 4alpha-Carboxy-stigmasta-7,24(24(1))-dien-3beta-ol + 6 Ferricytochrome b5 + 4 H2O (R12379, EC 1.14.18.11). Catalysed by plant 4alpha-monomethylsterol monooxygenase: 7481517, 7485682.
Step 12: 4alpha-Carboxy-stigmasta-7,24(24(1))-dien-3beta-ol <=> Avenastenone. 4alpha-Carboxy-stigmasta-7,24(24(1))-dien-3beta-ol + NAD+ <=> Avenastenone + NADH + CO2 + H+ (R12376, EC 1.1.1.418). Catalysed by plant 3beta-hydroxysteroid-4alpha-carboxylate 3-dehydrogenase: 18100844, 7492281.
Step 13: Avenastenone <=> Delta7-Avenasterol. Reaction R12401. No gene is listed for this step.
Step 14: Delta7-Avenasterol <=> 5-Dehydroavenasterol. Delta7-Avenasterol + 2 Ferrocytochrome b5 + Oxygen + 2 H+ <=> 5-Dehydroavenasterol + 2 Ferricytochrome b5 + 2 H2O (R07486, EC 1.14.19.20). Catalysed by Delta7-sterol 5-desaturase: 18099473, 7456835.
Step 15: 5-Dehydroavenasterol <=> Isofucosterol (R07487, EC 1.3.1.21). Catalysed by 7-dehydrocholesterol reductase: 7455518, 7490847.
Step 16: Isofucosterol <=> beta-Sitosterol. Isofucosterol + NADPH + H+ <=> beta-Sitosterol + NADP+ (R07488, EC 1.3.1.-). Catalysed by Delta24-sterol reductase: 7460681, 7481591.
Step 17: From the product of step 9: 24-Methylenelophenol <=> 3beta-Hydroxyergosta-7,24(24(1))-dien-4alpha-carboxylate. 24-Methylenelophenol + 6 Ferrocytochrome b5 + 3 Oxygen + 6 H+ <=> 3beta-Hydroxyergosta-7,24(24(1))-dien-4alpha-carboxylate + 6 Ferricytochrome b5 + 4 H2O (R12378, EC 1.14.18.11). Catalysed by plant 4alpha-monomethylsterol monooxygenase: 7481517, 7485682.
Step 18: 3beta-Hydroxyergosta-7,24(24(1))-dien-4alpha-carboxylate <=> Episterone. 3beta-Hydroxyergosta-7,24(24(1))-dien-4alpha-carboxylate + NAD+ <=> Episterone + NADH + CO2 + H+ (R12375, EC 1.1.1.418). Catalysed by plant 3beta-hydroxysteroid-4alpha-carboxylate 3-dehydrogenase: 18100844, 7492281.
Step 19: Episterone <=> Episterol. Reaction R12400. No gene is listed for this step.
Step 20: Episterol <=> 5-Dehydroepisterol. Episterol + 2 Ferrocytochrome b5 + Oxygen + 2 H+ <=> 5-Dehydroepisterol + 2 Ferricytochrome b5 + 2 H2O (R07491, EC 1.14.19.20). Catalysed by Delta7-sterol 5-desaturase: 18099473, 7456835.
Step 21: 5-Dehydroepisterol <=> 24-Methylenecholesterol (R07492, EC 1.3.1.21). Catalysed by 7-dehydrocholesterol reductase: 7455518, 7490847.
Step 22: 24-Methylenecholesterol <=> Campesterol. 24-Methylenecholesterol + NADPH + H+ <=> Campesterol + NADP+ (R07493, EC 1.3.1.-). Catalysed by Delta24-sterol reductase: 7460681, 7481591.

Reaction sequence 2 (genes listed for only part of it)
Step 1: (9Z,12Z,15Z)-Octadecatrienoic acid <=> 13(S)-HPOT. (9Z,12Z,15Z)-Octadecatrienoic acid + Oxygen <=> 13(S)-HPOT (R07869, EC 1.13.11.12). Catalysed by lipoxygenase: 18094302, 18094717, 7463375, 7475684, 7477038, 7489299, 7494782, 7496048, 7496049, 7496589, 7497340.
Step 2: 13(S)-HPOT <=> (9Z,15Z)-(13S)-12,13-Epoxyoctadeca-9,11,15-trienoic acid. 13(S)-HPOT <=> (9Z,15Z)-(13S)-12,13-Epoxyoctadeca-9,11,15-trienoic acid + H2O (R07863, EC 4.2.1.92). Catalysed by hydroperoxide dehydratase: 18104979, 7457505, 7462912, 7480604, 7480605.
Step 3: (9Z,15Z)-(13S)-12,13-Epoxyoctadeca-9,11,15-trienoic acid <=> (9S,13S,15Z)-12-Oxophyto-10,15-dienoate (R03402, EC 5.3.99.6). Catalysed by allene oxide cyclase: 18107399, 7483932, 7494544.
Step 4: (9S,13S,15Z)-12-Oxophyto-10,15-dienoate <=> (9S,13S,15Z)-12-Oxo-10,11-dihydrophyto-15-enoate. (9S,13S,15Z)-12-Oxo-10,11-dihydrophyto-15-enoate + NADP+ <=> (9S,13S,15Z)-12-Oxophyto-10,15-dienoate + NADPH + H+ (R03401, EC 1.3.1.42). Catalysed by 12-oxophytodienoic acid reductase: 127904172, 18098208, 18100347, 18104316, 18104317, 18104318, 18104319, 18107699, 18111136, 18111141.
Step 5: (9S,13S,15Z)-12-Oxo-10,11-dihydrophyto-15-enoate <=> OPC8-CoA. ATP + (9S,13S,15Z)-12-Oxo-10,11-dihydrophyto-15-enoate + CoA <=> AMP + Diphosphate + OPC8-CoA (R07887, EC 6.2.1.-). Catalysed by OPC-8:0 CoA ligase 1: 7463467.
Step 6: OPC8-CoA <=> trans-2-Enoyl-OPC8-CoA. OPC8-CoA + FAD <=> trans-2-Enoyl-OPC8-CoA + FADH2 (R07888, EC 1.3.3.6). Catalysed by acyl-CoA oxidase: 18094597, 18104557, 7466081, 7471639, 7477094, 7487328, 7490225, 7494609.
Step 7: trans-2-Enoyl-OPC8-CoA <=> 3-Oxo-OPC8-CoA. 3-Hydroxy-OPC8-CoA <=> trans-2-Enoyl-OPC8-CoA + H2O (R07889, EC 4.2.1.17). Catalysed by enoyl-CoA hydratase/3-hydroxyacyl-CoA dehydrogenase: 18101815, 7475903, 7476291. Alternatively: 3-Hydroxy-OPC8-CoA + NAD+ <=> 3-Oxo-OPC8-CoA + NADH + H+ (R07890, EC 1.1.1.211, 1.1.1.35). Catalysed by enoyl-CoA hydratase/3-hydroxyacyl-CoA dehydrogenase: 18101815, 7475903, 7476291.
Step 8: 3-Oxo-OPC8-CoA <=> OPC6-CoA. OPC6-CoA + Acetyl-CoA <=> CoA + 3-Oxo-OPC8-CoA (R07891, EC 2.3.1.16). Catalysed by acetyl-CoA acyltransferase 1: 18094516, 7460522, 7481465.
Step 9: OPC6-CoA <=> trans-2-Enoyl-OPC6-CoA. OPC6-CoA + FAD <=> trans-2-Enoyl-OPC6-CoA + FADH2 (R07892, EC 1.3.3.6). Catalysed by acyl-CoA oxidase: 18094597, 18104557, 7466081, 7471639, 7477094, 7487328, 7490225, 7494609.
Step 10: trans-2-Enoyl-OPC6-CoA <=> 3-Oxo-OPC6-CoA. 3-Hydroxy-OPC6-CoA <=> trans-2-Enoyl-OPC6-CoA + H2O (R07893, EC 4.2.1.17). Catalysed by enoyl-CoA hydratase/3-hydroxyacyl-CoA dehydrogenase: 18101815, 7475903, 7476291. Alternatively: 3-Hydroxy-OPC6-CoA + NAD+ <=> 3-Oxo-OPC6-CoA + NADH + H+ (R07894, EC 1.1.1.211, 1.1.1.35). Catalysed by enoyl-CoA hydratase/3-hydroxyacyl-CoA dehydrogenase: 18101815, 7475903, 7476291.
Step 11: 3-Oxo-OPC6-CoA <=> OPC4-CoA. OPC4-CoA + Acetyl-CoA <=> CoA + 3-Oxo-OPC6-CoA (R07895, EC 2.3.1.16). Catalysed by acetyl-CoA acyltransferase 1: 18094516, 7460522, 7481465.
Step 12: OPC4-CoA <=> trans-2-Enoyl-OPC4-CoA. OPC4-CoA + FAD <=> trans-2-Enoyl-OPC4-CoA + FADH2 (R07896, EC 1.3.3.6). Catalysed by acyl-CoA oxidase: 18094597, 18104557, 7466081, 7471639, 7477094, 7487328, 7490225, 7494609.
Step 13: trans-2-Enoyl-OPC4-CoA <=> 3-Oxo-OPC4-CoA. 3-Hydroxy-OPC4-CoA <=> trans-2-Enoyl-OPC4-CoA + H2O (R07897, EC 4.2.1.17). Catalysed by enoyl-CoA hydratase/3-hydroxyacyl-CoA dehydrogenase: 18101815, 7475903, 7476291. Alternatively: 3-Hydroxy-OPC4-CoA + NAD+ <=> 3-Oxo-OPC4-CoA + NADH + H+ (R07898, EC 1.1.1.211, 1.1.1.35). Catalysed by enoyl-CoA hydratase/3-hydroxyacyl-CoA dehydrogenase: 18101815, 7475903, 7476291.
Step 14: 3-Oxo-OPC4-CoA <=> (+)-7-Isojasmonic acid CoA. (+)-7-Isojasmonic acid CoA + Acetyl-CoA <=> CoA + 3-Oxo-OPC4-CoA (R07899, EC 2.3.1.16). Catalysed by acetyl-CoA acyltransferase 1: 18094516, 7460522, 7481465.
Step 15: (+)-7-Isojasmonic acid CoA => (+)-7-Isojasmonic acid. Reaction R07902. No gene is listed for this step.

Reaction sequence 3 (genes listed for only part of it)
Step 1: L-Phenylalanine <=> trans-Cinnamate. L-Phenylalanine <=> trans-Cinnamate + Ammonia (R00697, EC 4.3.1.24). Catalysed by phenylalanine ammonia-lyase: 18100180, 7463441, 7479878, 7486485.
Step 2: trans-Cinnamate <=> 4-Coumarate. trans-Cinnamate + [Reduced NADPH---hemoprotein reductase] + Oxygen <=> 4-Coumarate + [Oxidized NADPH---hemoprotein reductase] + H2O (R02253, EC 1.14.14.91). Catalysed by trans-cinnamate 4-monooxygenase: 112325022, 7464737, 7498118.
Step 3: New starting compound: L-Tyrosine <=> 4-Coumarate. Reaction R00737. No gene is listed for this step.
Step 4: 4-Coumarate <=> p-Coumaroyl-CoA. ATP + 4-Coumarate + CoA <=> AMP + Diphosphate + p-Coumaroyl-CoA (R01616, EC 6.2.1.12). Catalysed by 4-coumarate--CoA ligase: 18100511, 18103805, 18107395, 18108773, 7454535, 7454537, 7454694, 7455782, 7460544, 7462820, 7469843, 7477039, 7488981, 7491889, 7494541.
Step 5: p-Coumaroyl-CoA <=> 4-Hydroxycinnamyl aldehyde. 4-Hydroxycinnamyl aldehyde + CoA + NADP+ <=> p-Coumaroyl-CoA + NADPH + H+ (R01615, EC 1.2.1.44). Catalysed by cinnamoyl-CoA reductase: 112325957, 18094264, 7493223.
Step 6: 4-Hydroxycinnamyl aldehyde <=> 4-Coumaryl alcohol. 4-Hydroxycinnamyl aldehyde + NADPH + H+ <=> 4-Coumaryl alcohol + NADP+ (R07437, EC 1.1.1.195). Catalysed by cinnamyl-alcohol dehydrogenase: 18099784, 18103449, 18103450, 7453739, 7455876, 7460239, 7465014, 7490064, 7495648, 7496910; cinnamyl-alcohol dehydrogenase: 112323320, 112323330, 18100202, 18103478, 18103480, 18103481, 18103482, 18103495, 18103496, 18103497, 18105648, 18109453, 7480403, 7480406, 7480408, 7480409, 7480410, 7484482, 7485205, 7489117, 7489118.
Step 7: From the product of step 4: p-Coumaroyl-CoA <=> 4-Coumaroylshikimate. p-Coumaroyl-CoA + Shikimate <=> CoA + 4-Coumaroylshikimate (R02416, EC 2.3.1.133). Catalysed by shikimate O-hydroxycinnamoyltransferase: 112324975, 112327538, 112328871, 112328896, 127904043, 18094244, 18098695, 18100471, 18100835, 18101360, 18101361, 18101362, 18107988, 18107990, 7458540, 7462355, 7463669, 7474394, 7477052, 7478310, 7479864, 7481810, 7489434, 7489436, 7489456.
Step 8: 4-Coumaroylshikimate <=> 5-O-Caffeoylshikimic acid. 4-Coumaroylshikimate + [Reduced NADPH---hemoprotein reductase] + Oxygen <=> 5-O-Caffeoylshikimic acid + [Oxidized NADPH---hemoprotein reductase] + H2O (R06582, EC 1.14.14.96). Catalysed by 5-O-(4-coumaroyl)-D-quinate 3'-monooxygenase: 18106094, 7458907, 7495679.
Step 9: 5-O-Caffeoylshikimic acid <=> Caffeoyl-CoA. 5-O-Caffeoylshikimic acid + CoA <=> Caffeoyl-CoA + Shikimate (R07433, EC 2.3.1.133). Catalysed by shikimate O-hydroxycinnamoyltransferase: 112324975, 112327538, 112328871, 112328896, 127904043, 18094244, 18098695, 18100471, 18100835, 18101360, 18101361, 18101362, 18107988, 18107990, 7458540, 7462355, 7463669, 7474394, 7477052, 7478310, 7479864, 7481810, 7489434, 7489436, 7489456.
Step 10: Caffeoyl-CoA <=> Feruloyl-CoA. S-Adenosyl-L-methionine + Caffeoyl-CoA <=> S-Adenosyl-L-homocysteine + Feruloyl-CoA (R01942, EC 2.1.1.104). Catalysed by caffeoyl-CoA O-methyltransferase: 18107656, 7457542, 7457813, 7459098, 7492044.
Step 11: Feruloyl-CoA <=> Coniferyl aldehyde. Coniferyl aldehyde + CoA + NADP+ <=> Feruloyl-CoA + NADPH + H+ (R02193, EC 1.2.1.44). Catalysed by cinnamoyl-CoA reductase: 112325957, 18094264, 7493223.
Step 12: Coniferyl aldehyde <=> Coniferyl alcohol. Coniferyl alcohol + NADP+ <=> Coniferyl aldehyde + NADPH + H+ (R02593, EC 1.1.1.195). Catalysed by cinnamyl-alcohol dehydrogenase: 18099784, 18103449, 18103450, 7453739, 7455876, 7460239, 7465014, 7490064, 7495648, 7496910; cinnamyl-alcohol dehydrogenase: 112323320, 112323330, 18100202, 18103478, 18103480, 18103481, 18103482, 18103495, 18103496, 18103497, 18105648, 18109453, 7480403, 7480406, 7480408, 7480409, 7480410, 7484482, 7485205, 7489117, 7489118.
Step 13: From the product of step 11: Coniferyl aldehyde <=> 5-Hydroxyconiferaldehyde. Coniferyl aldehyde + NADPH + H+ + Oxygen <=> 5-Hydroxyconiferaldehyde + NADP+ + H2O (R06572, EC 1.14.13.-). Catalysed by ferulate-5-hydroxylase: 18099227, 7480159, 7494301.
Step 14: 5-Hydroxyconiferaldehyde <=> Sinapoyl aldehyde. 5-Hydroxyconiferaldehyde + S-Adenosyl-L-methionine <=> Sinapoyl aldehyde + S-Adenosyl-L-homocysteine (R06576, EC 2.1.1.68). Catalysed by caffeic acid 3-O-methyltransferase / acetylserotonin O-methyltransferase / flavone 3'-O-methyltransferase: 112326165, 7455369, 7464476, 7486809, 7487746, 7489078, 7491420, 7493466.
Step 15: Sinapoyl aldehyde <=> Sinapyl alcohol. Sinapyl alcohol + NADP+ <=> Sinapoyl aldehyde + NADPH + H+ (R03918, EC 1.1.1.195). Catalysed by cinnamyl-alcohol dehydrogenase: 18099784, 18103449, 18103450, 7453739, 7455876, 7460239, 7465014, 7490064, 7495648, 7496910; cinnamyl-alcohol dehydrogenase: 112323320, 112323330, 18100202, 18103478, 18103480, 18103481, 18103482, 18103495, 18103496, 18103497, 18105648, 18109453, 7480403, 7480406, 7480408, 7480409, 7480410, 7484482, 7485205, 7489117, 7489118.

Reaction sequence 4
Step 1: Phytyl diphosphate + Homogentisate <=> 2-Methyl-6-phytylquinol. Phytyl diphosphate + Homogentisate <=> 2-Methyl-6-phytylquinol + Diphosphate + CO2 (R07500, EC 2.5.1.115). Catalysed by homogentisate phytyltransferase / homogentisate geranylgeranyltransferase: 7458405, 7488957.
Step 2: 2-Methyl-6-phytylquinol <=> 2,3-Dimethyl-5-phytylquinol. 2-Methyl-6-phytylquinol + S-Adenosyl-L-methionine <=> 2,3-Dimethyl-5-phytylquinol + S-Adenosyl-L-homocysteine (R07501, EC 2.1.1.295). Catalysed by MPBQ/MSBQ methyltransferase: 7473437, 7476869, 7480667.
Step 3: 2,3-Dimethyl-5-phytylquinol <=> gamma-Tocopherol (R07502, EC 5.5.1.24). Catalysed by tocopherol cyclase: 18100669, 18107478.
Step 4: gamma-Tocopherol <=> alpha-Tocopherol. S-Adenosyl-L-methionine + gamma-Tocopherol <=> S-Adenosyl-L-homocysteine + alpha-Tocopherol (R07236, EC 2.1.1.95). Catalysed by tocopherol O-methyltransferase: 7465624.
Step 5: From the product of step 1: 2-Methyl-6-phytylquinol <=> delta-Tocopherol (R07503, EC 5.5.1.24). Catalysed by tocopherol cyclase: 18100669, 18107478.
Step 6: delta-Tocopherol <=> beta-Tocopherol. delta-Tocopherol + S-Adenosyl-L-methionine <=> beta-Tocopherol + S-Adenosyl-L-homocysteine (R07504, EC 2.1.1.95). Catalysed by tocopherol O-methyltransferase: 7465624.
Step 7: From the substrate of step 1: Geranylgeranyl diphosphate + Homogentisate <=> 6-Geranylgeranyl-2-methylbenzene-1,4-diol. Geranylgeranyl diphosphate + Homogentisate <=> Diphosphate + 6-Geranylgeranyl-2-methylbenzene-1,4-diol + CO2 (R10708, EC 2.5.1.116). Catalysed by homogentisate phytyltransferase / homogentisate geranylgeranyltransferase: 7458405, 7488957.
Step 8: 6-Geranylgeranyl-2-methylbenzene-1,4-diol <=> 6-Geranylgeranyl-2,3-dimethylbenzene-1,4-diol. S-Adenosyl-L-methionine + 6-Geranylgeranyl-2-methylbenzene-1,4-diol <=> S-Adenosyl-L-homocysteine + 6-Geranylgeranyl-2,3-dimethylbenzene-1,4-diol (R10710, EC 2.1.1.295). Catalysed by MPBQ/MSBQ methyltransferase: 7473437, 7476869, 7480667.
Step 9: 6-Geranylgeranyl-2,3-dimethylbenzene-1,4-diol <=> gamma-Tocotrienol. gamma-Tocotrienol <=> 6-Geranylgeranyl-2,3-dimethylbenzene-1,4-diol (R10624, EC 5.5.1.24). Catalysed by tocopherol cyclase: 18100669, 18107478.
Step 10: gamma-Tocotrienol <=> alpha-Tocotrienol. S-Adenosyl-L-methionine + gamma-Tocotrienol <=> S-Adenosyl-L-homocysteine + alpha-Tocotrienol (R10491, EC 2.1.1.95). Catalysed by tocopherol O-methyltransferase: 7465624.
Step 11: From the product of step 7: 6-Geranylgeranyl-2-methylbenzene-1,4-diol <=> delta-Tocotrienol. delta-Tocotrienol <=> 6-Geranylgeranyl-2-methylbenzene-1,4-diol (R10623, EC 5.5.1.24). Catalysed by tocopherol cyclase: 18100669, 18107478.
Step 12: delta-Tocotrienol <=> beta-Tocotrienol. S-Adenosyl-L-methionine + delta-Tocotrienol <=> S-Adenosyl-L-homocysteine + beta-Tocotrienol (R10492, EC 2.1.1.95). Catalysed by tocopherol O-methyltransferase: 7465624.

Reaction sequence 5 (genes listed for only part of it)
Step 1: Geranylgeranyl diphosphate <=> Prephytoene diphosphate. 2 Geranylgeranyl diphosphate <=> Diphosphate + Prephytoene diphosphate (R02065, EC 2.5.1.32). Catalysed by 15-cis-phytoene synthase: 18097235, 18106554, 7457714, 7461370, 7464659, 7480715.
Step 2: Prephytoene diphosphate <=> 15-cis-Phytoene. Prephytoene diphosphate <=> Diphosphate + 15-cis-Phytoene (R04218, EC 2.5.1.32). Catalysed by 15-cis-phytoene synthase: 18097235, 18106554, 7457714, 7461370, 7464659, 7480715.
Step 3: 15-cis-Phytoene <=> 15,9'-dicis-Phytofluene. 15-cis-Phytoene + Plastoquinone <=> 15,9'-dicis-Phytofluene + Plastoquinol (R09653, EC 1.3.5.5). Catalysed by 15-cis-phytoene desaturase: 7462030, 7462440.
Step 4: 15,9'-dicis-Phytofluene <=> 9,15,9'-tricis-zeta-Carotene. 15,9'-dicis-Phytofluene + Plastoquinone <=> 9,15,9'-tricis-zeta-Carotene + Plastoquinol (R09654, EC 1.3.5.5). Catalysed by 15-cis-phytoene desaturase: 7462030, 7462440.
Step 5: 9,15,9'-tricis-zeta-Carotene <=> 9,9'-dicis-zeta-Carotene (R09655, EC 5.2.1.12). Catalysed by zeta-carotene isomerase: 7466321.
Step 6: 9,9'-dicis-zeta-Carotene <=> 7,9,9'-tricis-Neurosporene. 9,9'-dicis-zeta-Carotene + Quinone <=> 7,9,9'-tricis-Neurosporene + Hydroquinone (R09656, EC 1.3.5.6). Catalysed by zeta-carotene desaturase: 18098943, 7473341.
Step 7: 7,9,9'-tricis-Neurosporene <=> 7,9,7',9'-tetracis-Lycopene. 7,9,9'-tricis-Neurosporene + Quinone <=> 7,9,7',9'-tetracis-Lycopene + Hydroquinone (R09658, EC 1.3.5.6). Catalysed by zeta-carotene desaturase: 18098943, 7473341.
Step 8: 7,9,7',9'-tetracis-Lycopene <=> Lycopene (R07512, EC 5.2.1.13). Catalysed by prolycopene isomerase: 7479491, 7488070.
Step 9: From the product of step 2: 15-cis-Phytoene <=> all-trans-Phytofluene. Reaction R09692. No gene is listed for this step.
Step 10: all-trans-Phytofluene <=> all-trans-zeta-Carotene. all-trans-Phytofluene + Acceptor <=> all-trans-zeta-Carotene + Reduced acceptor (R04787, EC 1.3.5.5). Catalysed by 15-cis-phytoene desaturase: 7462030, 7462440.
Step 11: all-trans-zeta-Carotene <=> all-trans-Neurosporene. all-trans-zeta-Carotene + Reduced acceptor + Oxygen <=> all-trans-Neurosporene + 2 H2O + Acceptor (R04798, EC 1.3.5.6). Catalysed by zeta-carotene desaturase: 18098943, 7473341.
Step 12: all-trans-Neurosporene <=> Lycopene. all-trans-Neurosporene + Reduced acceptor + Oxygen <=> Lycopene + Acceptor + 2 H2O (R04800, EC 1.3.5.6). Catalysed by zeta-carotene desaturase: 18098943, 7473341.

Reaction sequence 6
Step 1: D-Ribulose 1,5-bisphosphate <=> 2-Phosphoglycolate + 3-Phospho-D-glycerate. D-Ribulose 1,5-bisphosphate + Oxygen <=> 3-Phospho-D-glycerate + 2-Phosphoglycolate (R03140, EC 4.1.1.39). Catalysed by ribulose-bisphosphate carboxylase large chain: 127904144, rbcL (4929677); ribulose-bisphosphate carboxylase small chain: 18099496, 18107762, 7477424.
Step 2: 2-Phosphoglycolate <=> Glycolate. 2-Phosphoglycolate + H2O <=> Glycolate + Orthophosphate (R01334, EC 3.1.3.18). Catalysed by phosphoglycolate phosphatase: 18106015, 7462118, 7464598.
Step 3: Glycolate + Oxygen <=> Glyoxylate + Hydrogen peroxide (R00475, EC 1.1.3.15). Catalysed by (S)-2-hydroxy-acid oxidase: 18095522, 7472359, 7483556, 7483557, 7483558, 7490834.
Step 4: Hydrogen peroxide <=> Oxygen. 2 Hydrogen peroxide <=> Oxygen + 2 H2O (R00009, EC 1.11.1.6). Catalysed by catalase: 7492123, 7494699, 7496858.
Step 5: From the product of step 3: Glyoxylate + L-Glutamate <=> 2-Oxoglutarate + Glycine. Glycine + 2-Oxoglutarate <=> Glyoxylate + L-Glutamate (R00372, EC 2.6.1.4, 2.6.1.44). Catalysed by alanine-glyoxylate transaminase / (R)-3-amino-2-methylpropionate-pyruvate transaminase: 7456937, 7460426, 7468078; alanine-glyoxylate transaminase / serine-glyoxylate transaminase / serine-pyruvate transaminase: 7467398, 7467988; glutamate--glyoxylate aminotransferase: 7460760, 7469050.
  Alternative to step 5: Glyoxylate => Glycine. L-Alanine + Glyoxylate <=> Pyruvate + Glycine (R00369, EC 2.6.1.44). Catalysed by alanine-glyoxylate transaminase / (R)-3-amino-2-methylpropionate-pyruvate transaminase: 7456937, 7460426, 7468078; alanine-glyoxylate transaminase / serine-glyoxylate transaminase / serine-pyruvate transaminase: 7467398, 7467988; glutamate--glyoxylate aminotransferase: 7460760, 7469050.
Step 6: Glycine <=> L-Serine. 5,10-Methylenetetrahydrofolate + Glycine + H2O <=> Tetrahydrofolate + L-Serine (R00945, EC 2.1.2.1). Catalysed by glycine hydroxymethyltransferase: 18094907, 18107098, 7455512, 7461640, 7461838, 7462269, 7463188, 7469117, 7497767.
Step 7: L-Serine + Glyoxylate <=> Hydroxypyruvate + Glycine (R00588, EC 2.6.1.45). Catalysed by alanine-glyoxylate transaminase / serine-glyoxylate transaminase / serine-pyruvate transaminase: 7467398, 7467988.
Step 8: Hydroxypyruvate <=> D-Glycerate. D-Glycerate + NAD+ <=> Hydroxypyruvate + NADH + H+ (R01388, EC 1.1.1.29, 1.1.1.81). Catalysed by glycerate dehydrogenase: 7453649; glyoxylate/hydroxypyruvate reductase: 7478089, 7479242, 7488920, 7488921, 7494024, 7494025. Alternatively: D-Glycerate + NADP+ <=> Hydroxypyruvate + NADPH + H+ (R01392, EC 1.1.1.79, 1.1.1.81). Catalysed by glyoxylate/hydroxypyruvate reductase: 7478089, 7479242, 7488920, 7488921, 7494024, 7494025; glyoxylate/succinic semialdehyde reductase: 112327026, 7469356.
Step 9: D-Glycerate <=> 3-Phospho-D-glycerate. ATP + D-Glycerate <=> ADP + 3-Phospho-D-glycerate (R01514, EC 2.7.1.31). Catalysed by D-glycerate 3-kinase: 18096853, 7490980.
Step 10: From the product of step 7: Glycine <=> Ammonia. Glycine + Tetrahydrofolate + NAD+ <=> 5,10-Methylenetetrahydrofolate + Ammonia + CO2 + NADH + H+ (R01221, EC 1.4.1.27). Catalysed by glycine cleavage system P protein (glycine dehydrogenase): 7470701; dihydrolipoyl dehydrogenase: 7471086, 7485860, 7485915, 7489415; glycine cleavage system T protein (aminomethyltransferase): 18097363, 18111215; glycine cleavage system H protein: 18094192, 18096946, 7453995, 7481801.

Reaction sequence 7
Step 1: Pyruvate <=> (S)-2-Acetolactate. (S)-2-Acetolactate + CO2 <=> 2 Pyruvate (R00226, EC 2.2.1.6). Catalysed by acetolactate synthase I/II/III large subunit: 7454722, 7484477; acetolactate synthase I/III small subunit: 7459934, 7462122, 7464592.
Step 2: (S)-2-Acetolactate <=> 3-Hydroxy-3-methyl-2-oxobutanoic acid (R05071, EC 1.1.1.86). Catalysed by ketol-acid reductoisomerase: 18097473, 18103025.
Step 3: 3-Hydroxy-3-methyl-2-oxobutanoic acid <=> (R)-2,3-Dihydroxy-3-methylbutanoate. (R)-2,3-Dihydroxy-3-methylbutanoate + NADP+ <=> 3-Hydroxy-3-methyl-2-oxobutanoic acid + NADPH + H+ (R04440, EC 1.1.1.86). Catalysed by ketol-acid reductoisomerase: 18097473, 18103025.
  Alternative to steps 2-3: (S)-2-Acetolactate => (R)-2,3-Dihydroxy-3-methylbutanoate. (R)-2,3-Dihydroxy-3-methylbutanoate + NADP+ <=> (S)-2-Acetolactate + NADPH + H+ (R04439, EC 1.1.1.86). Catalysed by ketol-acid reductoisomerase: 18097473, 18103025.
Step 4: (R)-2,3-Dihydroxy-3-methylbutanoate <=> 3-Methyl-2-oxobutanoic acid. (R)-2,3-Dihydroxy-3-methylbutanoate <=> 3-Methyl-2-oxobutanoic acid + H2O (R04441, EC 4.2.1.9). Catalysed by dihydroxy-acid dehydratase: 7460521, 7478279.
Step 5: 3-Methyl-2-oxobutanoic acid <=> L-Valine. L-Valine + 2-Oxoglutarate <=> 3-Methyl-2-oxobutanoic acid + L-Glutamate (R01214, EC 2.6.1.42). Catalysed by branched-chain amino acid aminotransferase: 18102075, 7465551, 7467241, 7469663.
Step 6: New starting compound: 2-Oxobutanoate <=> (S)-2-Aceto-2-hydroxybutanoate. Pyruvate + 2-Oxobutanoate <=> (S)-2-Aceto-2-hydroxybutanoate + CO2 (R08648, EC 2.2.1.6). Catalysed by acetolactate synthase I/II/III large subunit: 7454722, 7484477; acetolactate synthase I/III small subunit: 7459934, 7462122, 7464592.
Step 7: (S)-2-Aceto-2-hydroxybutanoate <=> (R)-3-Hydroxy-3-methyl-2-oxopentanoate (R05069, EC 1.1.1.86). Catalysed by ketol-acid reductoisomerase: 18097473, 18103025.
Step 8: (R)-3-Hydroxy-3-methyl-2-oxopentanoate <=> (R)-2,3-Dihydroxy-3-methylpentanoate. (R)-2,3-Dihydroxy-3-methylpentanoate + NADP+ <=> (R)-3-Hydroxy-3-methyl-2-oxopentanoate + NADPH + H+ (R05068, EC 1.1.1.86). Catalysed by ketol-acid reductoisomerase: 18097473, 18103025.
Step 9: (R)-2,3-Dihydroxy-3-methylpentanoate <=> (S)-3-Methyl-2-oxopentanoic acid. (R)-2,3-Dihydroxy-3-methylpentanoate <=> (S)-3-Methyl-2-oxopentanoic acid + H2O (R05070, EC 4.2.1.9). Catalysed by dihydroxy-acid dehydratase: 7460521, 7478279.
Step 10: (S)-3-Methyl-2-oxopentanoic acid <=> L-Isoleucine. L-Isoleucine + 2-Oxoglutarate <=> (S)-3-Methyl-2-oxopentanoic acid + L-Glutamate (R02199, EC 2.6.1.42). Catalysed by branched-chain amino acid aminotransferase: 18102075, 7465551, 7467241, 7469663.

Reaction sequence 8
Step 1: 5-Phospho-alpha-D-ribose 1-diphosphate <=> 1-(5-Phospho-D-ribosyl)-ATP. 1-(5-Phospho-D-ribosyl)-ATP + Diphosphate <=> ATP + 5-Phospho-alpha-D-ribose 1-diphosphate (R01071, EC 2.4.2.17). Catalysed by ATP phosphoribosyltransferase: 18098303, 7455230.
Step 2: 1-(5-Phospho-D-ribosyl)-ATP <=> Phosphoribosyl-AMP. 1-(5-Phospho-D-ribosyl)-ATP + H2O <=> Phosphoribosyl-AMP + Diphosphate (R04035, EC 3.6.1.31). Catalysed by phosphoribosyl-AMP cyclohydrolase / phosphoribosyl-ATP pyrophosphohydrolase: 18095493.
Step 3: Phosphoribosyl-AMP <=> 5-(5-Phospho-D-ribosylaminoformimino)-1-(5-phosphoribosyl)-imidazole-4-carboxamide. Phosphoribosyl-AMP + H2O <=> 5-(5-Phospho-D-ribosylaminoformimino)-1-(5-phosphoribosyl)-imidazole-4-carboxamide (R04037, EC 3.5.4.19). Catalysed by phosphoribosyl-AMP cyclohydrolase / phosphoribosyl-ATP pyrophosphohydrolase: 18095493.
Step 4: 5-(5-Phospho-D-ribosylaminoformimino)-1-(5-phosphoribosyl)-imidazole-4-carboxamide <=> N-(5'-Phospho-D-1'-ribulosylformimino)-5-amino-1-(5''-phospho-D-ribosyl)-4-imidazolecarboxamide (R04640, EC 5.3.1.16). Catalysed by phosphoribosylformimino-5-aminoimidazole carboxamide ribotide isomerase: 18099389, 7487374.
Step 5: N-(5'-Phospho-D-1'-ribulosylformimino)-5-amino-1-(5''-phospho-D-ribosyl)-4-imidazolecarboxamide <=> D-erythro-1-(Imidazol-4-yl)glycerol 3-phosphate. N-(5'-Phospho-D-1'-ribulosylformimino)-5-amino-1-(5''-phospho-D-ribosyl)-4-imidazolecarboxamide + L-Glutamine <=> D-erythro-1-(Imidazol-4-yl)glycerol 3-phosphate + 1-(5'-Phosphoribosyl)-5-amino-4-imidazolecarboxamide + L-Glutamate (R04558, EC 4.3.2.10). Catalysed by imidazole glycerol-phosphate synthase: 7463852, 7482280.
Step 6: D-erythro-1-(Imidazol-4-yl)glycerol 3-phosphate <=> 3-(Imidazol-4-yl)-2-oxopropyl phosphate. D-erythro-1-(Imidazol-4-yl)glycerol 3-phosphate <=> 3-(Imidazol-4-yl)-2-oxopropyl phosphate + H2O (R03457, EC 4.2.1.19). Catalysed by imidazoleglycerol-phosphate dehydratase: 18101552, 7474209.
Step 7: 3-(Imidazol-4-yl)-2-oxopropyl phosphate <=> L-Histidinol phosphate. L-Histidinol phosphate + 2-Oxoglutarate <=> 3-(Imidazol-4-yl)-2-oxopropyl phosphate + L-Glutamate (R03243, EC 2.6.1.9). Catalysed by histidinol-phosphate aminotransferase: 18104467.
Step 8: L-Histidinol phosphate <=> L-Histidinol. L-Histidinol phosphate + H2O <=> L-Histidinol + Orthophosphate (R03013, EC 3.1.3.15). Catalysed by inositol-phosphate phosphatase / L-galactose 1-phosphate phosphatase / histidinol-phosphatase: 7464008.
Step 9: L-Histidinol <=> L-Histidinal. L-Histidinol + NAD+ <=> L-Histidinal + NADH + H+ (R03012, EC 1.1.1.23). Catalysed by histidinol dehydrogenase: 18103517, 7480422.
Step 10: L-Histidinal <=> L-Histidine. L-Histidinal + H2O + NAD+ <=> L-Histidine + NADH + H+ (R01163, EC 1.1.1.23). Catalysed by histidinol dehydrogenase: 18103517, 7480422.

Reaction sequence 9
Step 1: L-Glutamate <=> L-Glutamyl-tRNA(Glu). tRNA(Glu) + L-Glutamate + ATP <=> L-Glutamyl-tRNA(Glu) + Diphosphate + AMP (R05578, EC 6.1.1.17). Catalysed by glutamyl-tRNA synthetase: 18098472, 7463354, 7464757.
Step 2: L-Glutamyl-tRNA(Glu) <=> (S)-4-Amino-5-oxopentanoate. L-Glutamyl-tRNA(Glu) + NADPH + H+ <=> (S)-4-Amino-5-oxopentanoate + tRNA(Glu) + NADP+ (R04109, EC 1.2.1.70). Catalysed by glutamyl-tRNA reductase: 7461831, 7469677, 7470783.
Step 3: (S)-4-Amino-5-oxopentanoate <=> 5-Aminolevulinate. 5-Aminolevulinate <=> (S)-4-Amino-5-oxopentanoate (R02272, EC 5.4.3.8). Catalysed by glutamate-1-semialdehyde 2,1-aminomutase: 7456623.
Step 4: 5-Aminolevulinate <=> Porphobilinogen. 2 5-Aminolevulinate <=> Porphobilinogen + 2 H2O (R00036, EC 4.2.1.24). Catalysed by porphobilinogen synthase: 7463150.
Step 5: Porphobilinogen <=> Hydroxymethylbilane. 4 Porphobilinogen + H2O <=> Hydroxymethylbilane + 4 Ammonia (R00084, EC 2.5.1.61). Catalysed by hydroxymethylbilane synthase: 7457180, 7486372.
Step 6: Hydroxymethylbilane <=> Uroporphyrinogen III. Hydroxymethylbilane <=> Uroporphyrinogen III + H2O (R03165, EC 4.2.1.75). Catalysed by uroporphyrinogen-III synthase: 18104938.
Step 7: Uroporphyrinogen III <=> Coproporphyrinogen III. Uroporphyrinogen III <=> Coproporphyrinogen III + 4 CO2 (R03197, EC 4.1.1.37). Catalysed by uroporphyrinogen decarboxylase: 18095486, 7453573.

The pathway described above: Biosynthesis of secondary metabolites - Populus trichocarpa (black cottonwood)
KEGG pathway pop01110
Class: Pathway map
